Rubiscoshunt in an organism or community that the file does not name
Subsystem of PlantCoreMetabolism v1.3.0 (lisa-schoenherr/BHAC_C3_C4_model), a genome-scale metabolic model of an organism or community that the file does not name. It holds 14 reactions.

1. RIBULP3EPIM-RXN:ribulose phosphate 3-epimerase, EC 5.1.3.1
   RIBULOSE-5P ⇌ XYLULOSE-5-PHOSPHATE  (cytoplasm)

2. 3PGAREARR-RXN:Phosphoglycerate mutase, EC 5.4.2.1
   3-Phosphoglycerate ⇌ 2-PG  (cytoplasm)

3. 2PGADEHYDRAT-RXN:Phosphopyruvate hydratase, EC 4.2.1.11
   2-PG ⇌ H2O + PHOSPHO-ENOL-PYRUVATE  (cytoplasm)

4. PEPDEPHOS-RXN:Pyruvate kinase, EC 2.7.1.40
   0.85 H+ + PHOSPHO-ENOL-PYRUVATE + ADP → Pyruvate + ATP  (cytoplasm)

5. RIBULOSE-BISPHOSPHATE-CARBOXYLASE-RXN:Ribulose-bisphosphate carboxylase, EC 4.1.1.39
   CARBON-DIOXIDE + D-RIBULOSE-15-P2 + H2O → 2 H+ + 2 3-Phosphoglycerate  (plastid)

6. 3PGAREARR-RXN:Phosphoglycerate mutase, EC 5.4.2.1
   3-Phosphoglycerate ⇌ 2-PG  (plastid)

7. 2PGADEHYDRAT-RXN:Phosphopyruvate hydratase, EC 4.2.1.11
   2-PG ⇌ H2O + PHOSPHO-ENOL-PYRUVATE  (plastid)

8. PEPDEPHOS-RXN:Pyruvate kinase, EC 2.7.1.40
   PHOSPHO-ENOL-PYRUVATE + 0.9 H+ + ADP → Pyruvate + ATP  (plastid)

9. 1TRANSKETO-RXN:Transketolase, EC 2.2.1.1
   Glyceraldehyde3-phosphate + D-SEDOHEPTULOSE-7-P ⇌ XYLULOSE-5-PHOSPHATE + RIBOSE_5P  (plastid)

10. RIB5PISOM-RXN:Ribose 5-phosphate epimerase, EC 5.3.1.6
   RIBOSE_5P ⇌ RIBULOSE-5P  (plastid)

11. RIBULP3EPIM-RXN:ribulose phosphate 3-epimerase, EC 5.1.3.1
   RIBULOSE-5P ⇌ XYLULOSE-5-PHOSPHATE  (plastid)

12. 2TRANSKETO-RXN:Transketolase, EC 2.2.1.1
   XYLULOSE-5-PHOSPHATE + ERYTHROSE-4P ⇌ FRUCTOSE-6P + Glyceraldehyde3-phosphate  (plastid)

13. TRANSALDOL-RXN:Transaldolase, EC 2.2.1.2
   Glyceraldehyde3-phosphate + D-SEDOHEPTULOSE-7-P ⇌ ERYTHROSE-4P + FRUCTOSE-6P  (plastid)

14. PHOSPHORIBULOKINASE-RXN:Phosphoribulokinase, EC 2.7.1.19
   RIBULOSE-5P + ATP → D-RIBULOSE-15-P2 + 0.9 H+ + ADP  (plastid)